Sesquiterpenoid and triterpenoid biosynthesis - Bradyrhizobium sp. CCGE-LA001
KEGG pathway brc00909
Organism: Bradyrhizobium sp. CCGE-LA001 (Prokaryotes > Bacteria > Alphaproteobacteria > Bradyrhizobium)
Genes are placed on KEGG's reference pathway by orthology. The organism may not use every step.
Only part of this genome's gene assignments is listed here.
Class: Metabolism > Metabolism of terpenoids and polyketides

Sesquiterpenoids (C15 terpenoids) are a group of terpenoids consisting of three isoprene units. They are derive from farnesyl diphosphate (FPP) and can be cyclized to produce various skeletal structures. Sesquiterpenoid biosynthesis begins with the loss of diphosphate from FPP under the action of sesquiterpene synthesis enzymes, generating an allylic cation that is highly susceptible to intramolecular attacks. Cyclization of the farnesyl cation may take place onto either of the remaining double bonds with the result that 6-, 10-, or 11-membered rings may be formed. Many sesquiterpenoids have been isolated from plants, fungi, marine organisms, and Streptomyces species. This map shows a few examples of acyclic and cyclic sesquiterpenoids.

## Reactions
  Squalene <=> Diploptene (R07322, EC 5.4.99.17). Catalysed by squalene-hopene/tetraprenyl-beta-curcumene cyclase: BCCGELA001_13475.
  Squalene => Diplopterol. Squalene + H2O <=> Diplopterol (R07323, EC 4.2.1.129). Catalysed by squalene-hopene/tetraprenyl-beta-curcumene cyclase: BCCGELA001_13475.
